Pathway: Metabolic pathways - Odoribacter splanchnicus (part 3 of 6)
KEGG pathway osp01100
Organism: Odoribacter splanchnicus (Prokaryotes > Bacteria > Bacteroidota > Odoribacter)
The steps and any description are KEGG's general ones. This genome's genes are matched to them by orthology.

[KDO2-lipid A biosynthesis, Raetz pathway, LpxL-LpxM type (module M00060, partly present)]
8. 3-Deoxy-D-manno-octulosonyl-lipid IV(A) <=> KDO2-lipid IVA. 3-Deoxy-D-manno-octulosonyl-lipid IV(A) + CMP-3-deoxy-D-manno-octulosonate <=> KDO2-lipid IVA + CMP (R05074, EC 2.4.99.13). Catalysed by 3-deoxy-D-manno-octulosonic-acid transferase: Odosp_2208.
9. KDO2-lipid IVA <=> Lauroyl-KDO2-lipid IV(A). Dodecanoyl-[acyl-carrier protein] + KDO2-lipid IVA <=> Lauroyl-KDO2-lipid IV(A) + Acyl-carrier protein (R05146, EC 2.3.1.241). Catalysed by Kdo2-lipid IVA lauroyltransferase/acyltransferase: Odosp_3479.
10. Lauroyl-KDO2-lipid IV(A) <=> KDO2-lipid A. Reaction R05075. No gene is listed for this step.

[Lysine biosynthesis, succinyl-DAP pathway, aspartate => lysine (module M00016, partly present)]
1. L-Aspartate <=> 4-Phospho-L-aspartate. Reaction R00480 (Odosp_2480, Odosp_3521), as in step 1 of module M00527.
2. 4-Phospho-L-aspartate <=> L-Aspartate 4-semialdehyde. Reaction R02291 (Odosp_2866), as in step 2 of module M00527.
3. L-Aspartate 4-semialdehyde <=> (2S,4S)-4-Hydroxy-2,3,4,5-tetrahydrodipicolinate. Reaction R10147 (Odosp_3491), as in step 3 of module M00527.
4. (2S,4S)-4-Hydroxy-2,3,4,5-tetrahydrodipicolinate <=> 2,3,4,5-Tetrahydrodipicolinate. Reaction R04198 (Odosp_0407), as in step 4 of module M00527. Alternatively: Reaction R04199 (Odosp_0407), as in step 4 of module M00527.
5. 2,3,4,5-Tetrahydrodipicolinate <=> N-Succinyl-2-L-amino-6-oxoheptanedioate. Succinyl-CoA + 2,3,4,5-Tetrahydrodipicolinate + H2O <=> CoA + N-Succinyl-2-L-amino-6-oxoheptanedioate (R04365, EC 2.3.1.117). Catalysed by 2,3,4,5-tetrahydropyridine-2,6-dicarboxylate N-succinyltransferase: Odosp_1545.
6. N-Succinyl-2-L-amino-6-oxoheptanedioate <=> N-Succinyl-LL-2,6-diaminoheptanedioate. N-Succinyl-LL-2,6-diaminoheptanedioate + 2-Oxoglutarate <=> N-Succinyl-2-L-amino-6-oxoheptanedioate + L-Glutamate (R04475, EC 2.6.1.17). Catalysed by acetylornithine/N-succinyldiaminopimelate aminotransferase: Odosp_2809.
7. N-Succinyl-LL-2,6-diaminoheptanedioate <=> LL-2,6-Diaminoheptanedioate. Reaction R02734. No gene is listed for this step.
8. LL-2,6-Diaminoheptanedioate <=> meso-2,6-Diaminoheptanedioate. Reaction R02735 (Odosp_1603), as in step 6 of module M00527.
9. meso-2,6-Diaminoheptanedioate <=> L-Lysine. Reaction R00451 (Odosp_0123, Odosp_3520), as in step 7 of module M00527.

[Riboflavin biosynthesis, plants and bacteria, GTP => riboflavin/FMN/FAD (module M00125, partly present)]
1. GTP <=> 2,5-Diamino-6-(5-phospho-D-ribosylamino)pyrimidin-4(3H)-one. GTP + 4 H2O <=> Formate + 2,5-Diamino-6-(5-phospho-D-ribosylamino)pyrimidin-4(3H)-one + 2 Orthophosphate (R00425, EC 3.5.4.25). Catalysed by 3,4-dihydroxy 2-butanone 4-phosphate synthase / GTP cyclohydrolase II: Odosp_3472.
2. 2,5-Diamino-6-(5-phospho-D-ribosylamino)pyrimidin-4(3H)-one <=> 5-Amino-6-(5'-phosphoribosylamino)uracil. 2,5-Diamino-6-(5-phospho-D-ribosylamino)pyrimidin-4(3H)-one + H2O <=> 5-Amino-6-(5'-phosphoribosylamino)uracil + Ammonia (R03459, EC 3.5.4.26). Catalysed by diaminohydroxyphosphoribosylaminopyrimidine deaminase / 5-amino-6-(5-phosphoribosylamino)uracil reductase: Odosp_3470.
3. 5-Amino-6-(5'-phosphoribosylamino)uracil <=> 5-Amino-6-(5'-phospho-D-ribitylamino)uracil. 5-Amino-6-(5'-phospho-D-ribitylamino)uracil + NADP+ <=> 5-Amino-6-(5'-phosphoribosylamino)uracil + NADPH + H+ (R03458, EC 1.1.1.193). Catalysed by diaminohydroxyphosphoribosylaminopyrimidine deaminase / 5-amino-6-(5-phosphoribosylamino)uracil reductase: Odosp_3470.
4. 5-Amino-6-(5'-phospho-D-ribitylamino)uracil <=> 5-Amino-6-(1-D-ribitylamino)uracil. Reaction R07280. No gene is listed for this step.
5. New starting compound: D-Ribulose 5-phosphate <=> L-3,4-Dihydroxybutan-2-one 4-phosphate. D-Ribulose 5-phosphate <=> L-3,4-Dihydroxybutan-2-one 4-phosphate + Formate (R07281, EC 4.1.99.12). Catalysed by 3,4-dihydroxy 2-butanone 4-phosphate synthase / GTP cyclohydrolase II: Odosp_3472.
6. 5-Amino-6-(1-D-ribitylamino)uracil + L-3,4-Dihydroxybutan-2-one 4-phosphate <=> 6,7-Dimethyl-8-(D-ribityl)lumazine. 5-Amino-6-(1-D-ribitylamino)uracil + L-3,4-Dihydroxybutan-2-one 4-phosphate <=> 6,7-Dimethyl-8-(D-ribityl)lumazine + 2 H2O + Orthophosphate (R04457, EC 2.5.1.78). Catalysed by 6,7-dimethyl-8-ribityllumazine synthase: Odosp_3473.
7. 6,7-Dimethyl-8-(D-ribityl)lumazine <=> Riboflavin. 2 6,7-Dimethyl-8-(D-ribityl)lumazine <=> Riboflavin + 5-Amino-6-(1-D-ribitylamino)uracil (R00066, EC 2.5.1.9). Catalysed by riboflavin synthase: Odosp_3471.
8. Riboflavin <=> FMN. ATP + Riboflavin <=> ADP + FMN (R00549, EC 2.7.1.26). Catalysed by riboflavin kinase / FMN adenylyltransferase: Odosp_2390.
9. FMN <=> FAD. ATP + FMN <=> Diphosphate + FAD (R00161, EC 2.7.7.2). Catalysed by riboflavin kinase / FMN adenylyltransferase: Odosp_2390.

[Reductive citrate cycle (Arnon-Buchanan cycle) (module M00173, partly present)]
1. Acetyl-CoA <=> Pyruvate. Reaction R01196 (Odosp_2299, Odosp_3201, Odosp_2298, Odosp_3200, Odosp_0176), as in the alternative to steps 1-3 of module M00307. Alternatively: Reaction R10866 (Odosp_0176), as in the alternative to steps 1-3 of module M00307.
2. Pyruvate <=> Phosphoenolpyruvate. ATP + Pyruvate + Orthophosphate <=> AMP + Phosphoenolpyruvate + Diphosphate (R00206, EC 2.7.9.1). Catalysed by pyruvate, orthophosphate dikinase: Odosp_3641.
3. Phosphoenolpyruvate <=> Oxaloacetate. Reaction R00345. No gene is listed for this step.
- Alternative to steps 2-3: Pyruvate <=> Oxaloacetate. ATP + Pyruvate + HCO3- <=> ADP + Orthophosphate + Oxaloacetate (R00344, EC 6.4.1.1). Catalysed by pyruvate carboxylase subunit B: Odosp_1622.
4. Oxaloacetate <=> (S)-Malate. (S)-Malate + NAD+ <=> Oxaloacetate + NADH + H+ (R00342, EC 1.1.1.37). Catalysed by malate dehydrogenase: Odosp_3284.
5. (S)-Malate <=> Fumarate. (S)-Malate <=> Fumarate + H2O (R01082, EC 4.2.1.2). Catalysed by fumarate hydratase, class I: Odosp_0532.
6. Fumarate <=> Succinate. Quinone + Succinate <=> Hydroquinone + Fumarate (R02164, EC 1.3.5.1). Catalysed by succinate dehydrogenase flavoprotein subunit: Odosp_3236; succinate dehydrogenase iron-sulfur subunit: Odosp_3235; succinate dehydrogenase cytochrome b subunit: Odosp_3237.
7. Succinate <=> Succinyl-CoA. Reaction R00405. No gene is listed for this step.
8. Succinyl-CoA <=> 2-Oxoglutarate. 2 Reduced ferredoxin + Succinyl-CoA + CO2 + 2 H+ <=> 2 Oxidized ferredoxin + 2-Oxoglutarate + CoA (R01197, EC 1.2.7.11, 1.2.7.3). Catalysed by 2-oxoglutarate/2-oxoacid ferredoxin oxidoreductase subunit alpha: Odosp_2299, Odosp_3201; 2-oxoglutarate/2-oxoacid ferredoxin oxidoreductase subunit beta: Odosp_2298, Odosp_3200; 2-oxoglutarate ferredoxin oxidoreductase subunit delta: Odosp_3202; 2-oxoglutarate ferredoxin oxidoreductase subunit gamma: Odosp_3199.
9. 2-Oxoglutarate <=> Isocitrate. Reaction R00267. No gene is listed for this step.
10. Isocitrate <=> cis-Aconitate. Reaction R01900. No gene is listed for this step.
11. cis-Aconitate <=> Citrate. Reaction R01325. No gene is listed for this step.
12. Citrate <=> (3S)-Citryl-CoA. Reaction R01322. No gene is listed for this step.
13. (3S)-Citryl-CoA <=> Oxaloacetate + Acetyl-CoA. Reaction R00354. No gene is listed for this step.

[Pimeloyl-ACP biosynthesis, BioC-BioH pathway, malonyl-ACP => pimeloyl-ACP (module M00572, partly present)]
1. Malonyl-[acyl-carrier protein] <=> Malonyl-[acp] methyl ester. S-Adenosyl-L-methionine + Malonyl-[acyl-carrier protein] <=> S-Adenosyl-L-homocysteine + Malonyl-[acp] methyl ester (R09543, EC 2.1.1.197). Catalysed by malonyl-CoA O-methyltransferase: Odosp_0738.
2. Malonyl-[acp] methyl ester <=> 3-Ketoglutaryl-[acp] methyl ester. Malonyl-[acp] methyl ester + Malonyl-[acyl-carrier protein] <=> 3-Ketoglutaryl-[acp] methyl ester + CO2 + Acyl-carrier protein (R10115, EC 2.3.1.179). Catalysed by 3-oxoacyl-[acyl-carrier-protein] synthase II: Odosp_2974.
3. 3-Ketoglutaryl-[acp] methyl ester <=> 3-Hydroxyglutaryl-[acp] methyl ester. 3-Ketoglutaryl-[acp] methyl ester + NADPH + H+ <=> 3-Hydroxyglutaryl-[acp] methyl ester + NADP+ (R10116, EC 1.1.1.100). Catalysed by 3-oxoacyl-[acyl-carrier protein] reductase: Odosp_0672, Odosp_0973.
4. 3-Hydroxyglutaryl-[acp] methyl ester <=> Enoylglutaryl-[acp] methyl ester. Reaction R10117. No gene is listed for this step.
5. Enoylglutaryl-[acp] methyl ester <=> Glutaryl-[acp] methyl ester. Enoylglutaryl-[acp] methyl ester + NADPH + H+ <=> Glutaryl-[acp] methyl ester + NADP+ (R10118, EC 1.3.1.10). Catalysed by enoyl-[acyl-carrier protein] reductase I: Odosp_0765.
6. Glutaryl-[acp] methyl ester <=> 3-Ketopimeloyl-[acp] methyl ester. Glutaryl-[acp] methyl ester + Malonyl-[acyl-carrier protein] <=> 3-Ketopimeloyl-[acp] methyl ester + CO2 + Acyl-carrier protein (R10119, EC 2.3.1.179). Catalysed by 3-oxoacyl-[acyl-carrier-protein] synthase II: Odosp_2974.
7. 3-Ketopimeloyl-[acp] methyl ester <=> 3-Hydroxypimeloyl-[acp] methyl ester. 3-Ketopimeloyl-[acp] methyl ester + NADPH + H+ <=> 3-Hydroxypimeloyl-[acp] methyl ester + NADP+ (R10120, EC 1.1.1.100). Catalysed by 3-oxoacyl-[acyl-carrier protein] reductase: Odosp_0672, Odosp_0973.
8. 3-Hydroxypimeloyl-[acp] methyl ester <=> Enoylpimeloyl-[acp] methyl ester. Reaction R10121. No gene is listed for this step.
9. Enoylpimeloyl-[acp] methyl ester <=> Pimeloyl-[acyl-carrier protein] methyl ester. Enoylpimeloyl-[acp] methyl ester + NADPH + H+ <=> Pimeloyl-[acyl-carrier protein] methyl ester + NADP+ (R10122, EC 1.3.1.10). Catalysed by enoyl-[acyl-carrier protein] reductase I: Odosp_0765.
10. Pimeloyl-[acyl-carrier protein] methyl ester <=> Pimeloyl-[acyl-carrier protein]. Pimeloyl-[acyl-carrier protein] methyl ester + H2O <=> Pimeloyl-[acyl-carrier protein] + Methanol (R09725, EC 3.1.1.85). Catalysed by pimeloyl-[acyl-carrier protein] methyl ester esterase: Odosp_0739.

[Menaquinone biosynthesis, chorismate (+ polyprenyl-PP) => menaquinol (module M00116, partly present)]
1. Chorismate <=> Isochorismate. Reaction R01717. No gene is listed for this step.
2. Isochorismate <=> 2-Succinyl-5-enolpyruvyl-6-hydroxy-3-cyclohexene-1-carboxylate. Isochorismate + 2-Oxoglutarate <=> 2-Succinyl-5-enolpyruvyl-6-hydroxy-3-cyclohexene-1-carboxylate + CO2 (R08165, EC 2.2.1.9). Catalysed by 2-succinyl-5-enolpyruvyl-6-hydroxy-3-cyclohexene-1-carboxylate synthase: Odosp_0382.
3. 2-Succinyl-5-enolpyruvyl-6-hydroxy-3-cyclohexene-1-carboxylate <=> (1R,6R)-6-Hydroxy-2-succinylcyclohexa-2,4-diene-1-carboxylate. Reaction R08166. No gene is listed for this step.
4. (1R,6R)-6-Hydroxy-2-succinylcyclohexa-2,4-diene-1-carboxylate <=> 2-Succinylbenzoate. 2-Succinylbenzoate + H2O <=> (1R,6R)-6-Hydroxy-2-succinylcyclohexa-2,4-diene-1-carboxylate (R04031, EC 4.2.1.113). Catalysed by o-succinylbenzoate synthase: Odosp_0384.
5. 2-Succinylbenzoate <=> 2-Succinylbenzoyl-CoA. ATP + 2-Succinylbenzoate + CoA <=> AMP + Diphosphate + 2-Succinylbenzoyl-CoA (R04030, EC 6.2.1.26). Catalysed by o-succinylbenzoate---CoA ligase: Odosp_0385.
6. 2-Succinylbenzoyl-CoA <=> 1,4-Dihydroxy-2-naphthoyl-CoA. 2-Succinylbenzoyl-CoA <=> 1,4-Dihydroxy-2-naphthoyl-CoA + H2O (R07263, EC 4.1.3.36). Catalysed by naphthoate synthase: Odosp_0383.
7. 1,4-Dihydroxy-2-naphthoyl-CoA <=> 1,4-Dihydroxy-2-naphthoate. 1,4-Dihydroxy-2-naphthoyl-CoA + H2O <=> 1,4-Dihydroxy-2-naphthoate + CoA (R07262, EC 3.1.2.28). Catalysed by 1,4-dihydroxy-2-naphthoyl-CoA hydrolase: Odosp_0557.
8. 1,4-Dihydroxy-2-naphthoate + all-trans-Polyprenyl diphosphate <=> Demethylmenaquinol. all-trans-Polyprenyl diphosphate + 1,4-Dihydroxy-2-naphthoate <=> Demethylmenaquinol + Diphosphate + CO2 (R10757, EC 2.5.1.74). Catalysed by 1,4-dihydroxy-2-naphthoate polyprenyltransferase: Odosp_0150.
9. Demethylmenaquinol <=> Menaquinol. Demethylmenaquinol + S-Adenosyl-L-methionine <=> Menaquinol + S-Adenosyl-L-homocysteine (R09736, EC 2.1.1.163). Catalysed by demethylmenaquinone methyltransferase / 2-methoxy-6-polyprenyl-1,4-benzoquinol methylase: Odosp_0149.

[C5 isoprenoid biosynthesis, non-mevalonate pathway (module M00096, partly present)]
1. D-Glyceraldehyde 3-phosphate + Pyruvate <=> 1-Deoxy-D-xylulose 5-phosphate. Pyruvate + D-Glyceraldehyde 3-phosphate <=> 1-Deoxy-D-xylulose 5-phosphate + CO2 (R05636, EC 2.2.1.7). Catalysed by 1-deoxy-D-xylulose-5-phosphate synthase: Odosp_2705.
2. 1-Deoxy-D-xylulose 5-phosphate <=> 2-C-Methyl-D-erythritol 4-phosphate. 2-C-Methyl-D-erythritol 4-phosphate + NADP+ <=> 1-Deoxy-D-xylulose 5-phosphate + NADPH + H+ (R05688, EC 1.1.1.267). Catalysed by 1-deoxy-D-xylulose-5-phosphate reductoisomerase: Odosp_1645.
3. 2-C-Methyl-D-erythritol 4-phosphate <=> 4-(Cytidine 5'-diphospho)-2-C-methyl-D-erythritol. Reaction R05633. No gene is listed for this step.
4. 4-(Cytidine 5'-diphospho)-2-C-methyl-D-erythritol <=> 2-Phospho-4-(cytidine 5'-diphospho)-2-C-methyl-D-erythritol. 4-(Cytidine 5'-diphospho)-2-C-methyl-D-erythritol + ATP <=> 2-Phospho-4-(cytidine 5'-diphospho)-2-C-methyl-D-erythritol + ADP (R05634, EC 2.7.1.148). Catalysed by 4-diphosphocytidyl-2-C-methyl-D-erythritol kinase: Odosp_0590.
5. 2-Phospho-4-(cytidine 5'-diphospho)-2-C-methyl-D-erythritol <=> 2-C-Methyl-D-erythritol 2,4-cyclodiphosphate. 2-Phospho-4-(cytidine 5'-diphospho)-2-C-methyl-D-erythritol <=> 2-C-Methyl-D-erythritol 2,4-cyclodiphosphate + CMP (R05637, EC 4.6.1.12). Catalysed by 2-C-methyl-D-erythritol 2,4-cyclodiphosphate synthase: Odosp_2174.
6. 2-C-Methyl-D-erythritol 2,4-cyclodiphosphate <=> 1-Hydroxy-2-methyl-2-butenyl 4-diphosphate. 2-C-Methyl-D-erythritol 2,4-cyclodiphosphate + 2 Reduced ferredoxin <=> 1-Hydroxy-2-methyl-2-butenyl 4-diphosphate + H2O + 2 Oxidized ferredoxin (R08689, EC 1.17.7.1). Catalysed by (E)-4-hydroxy-3-methylbut-2-enyl-diphosphate synthase: Odosp_2912. Alternatively: 1-Hydroxy-2-methyl-2-butenyl 4-diphosphate + H2O + Oxidized flavodoxin <=> 2-C-Methyl-D-erythritol 2,4-cyclodiphosphate + Reduced flavodoxin (R10859, EC 1.17.7.3). Catalysed by (E)-4-hydroxy-3-methylbut-2-enyl-diphosphate synthase: Odosp_2912.
7. 1-Hydroxy-2-methyl-2-butenyl 4-diphosphate <=> Isopentenyl diphosphate. 1-Hydroxy-2-methyl-2-butenyl 4-diphosphate + 2 Reduced ferredoxin + 2 H+ <=> Isopentenyl diphosphate + 2 Oxidized ferredoxin + H2O (R05884, EC 1.17.7.4). Catalysed by 4-hydroxy-3-methylbut-2-en-1-yl diphosphate reductase: Odosp_0361.
8. Isopentenyl diphosphate <=> Dimethylallyl diphosphate. Reaction R01123. No gene is listed for this step.

[Thiamine biosynthesis, prokaryotes, AIR (+ DXP/tyrosine) => TMP/TPP (module M00127, partly present)]
1. Sulfur-carrier protein <=> Adenylyl-[sulfur-carrier protein]. Reaction R07459. No gene is listed for this step.
2. Adenylyl-[sulfur-carrier protein] <=> Thiocarboxy-[sulfur-carrier protein]. Reaction R07461. No gene is listed for this step.
3. New starting compound: L-Tyrosine <=> Iminoglycine. L-Tyrosine + S-Adenosyl-L-methionine + Reduced acceptor <=> Iminoglycine + 4-Cresol + 5'-Deoxyadenosine + L-Methionine + Acceptor (R10246, EC 4.1.99.19). Catalysed by 2-iminoacetate synthase: Odosp_0630, Odosp_3276.
4. 1-Deoxy-D-xylulose 5-phosphate + Iminoglycine + Thiocarboxy-[sulfur-carrier protein] <=> 2-[(2R,5Z)-2-Carboxy-4-methylthiazol-5(2H)-ylidene]ethyl phosphate. 1-Deoxy-D-xylulose 5-phosphate + Iminoglycine + Thiocarboxy-[sulfur-carrier protein] <=> 2-[(2R,5Z)-2-Carboxy-4-methylthiazol-5(2H)-ylidene]ethyl phosphate + Sulfur-carrier protein + 2 H2O (R10247, EC 2.8.1.10). Catalysed by thiazole synthase: Odosp_0631.
5. 2-[(2R,5Z)-2-Carboxy-4-methylthiazol-5(2H)-ylidene]ethyl phosphate <=> 2-(2-Carboxy-4-methylthiazol-5-yl)ethyl phosphate. Reaction R09977. No gene is listed for this step.
6. New starting compound: Aminoimidazole ribotide <=> 4-Amino-2-methyl-5-(phosphooxymethyl)pyrimidine. Aminoimidazole ribotide + S-Adenosyl-L-methionine <=> 4-Amino-2-methyl-5-(phosphooxymethyl)pyrimidine + 5'-Deoxyadenosine + L-Methionine + Formate + CO (R03472, EC 4.1.99.17). Catalysed by phosphomethylpyrimidine synthase: Odosp_0633.
7. 4-Amino-2-methyl-5-(phosphooxymethyl)pyrimidine <=> 4-Amino-5-hydroxymethyl-2-methylpyrimidine diphosphate. ATP + 4-Amino-2-methyl-5-(phosphooxymethyl)pyrimidine <=> ADP + 4-Amino-5-hydroxymethyl-2-methylpyrimidine diphosphate (R04509, EC 2.7.4.7). Catalysed by hydroxymethylpyrimidine kinase / phosphomethylpyrimidine kinase / thiamine-phosphate diphosphorylase: Odosp_0632.
8. 4-Amino-5-hydroxymethyl-2-methylpyrimidine diphosphate + 2-(2-Carboxy-4-methylthiazol-5-yl)ethyl phosphate <=> Thiamin monophosphate. 4-Amino-5-hydroxymethyl-2-methylpyrimidine diphosphate + 2-(2-Carboxy-4-methylthiazol-5-yl)ethyl phosphate <=> Thiamin monophosphate + Diphosphate + CO2 (R10712, EC 2.5.1.3). Catalysed by hydroxymethylpyrimidine kinase / phosphomethylpyrimidine kinase / thiamine-phosphate diphosphorylase: Odosp_0632.
9. Thiamin monophosphate <=> Thiamin diphosphate. ATP + Thiamin monophosphate <=> ADP + Thiamin diphosphate (R00617, EC 2.7.4.16). Catalysed by thiamine-monophosphate kinase: Odosp_3268.

[Arginine biosynthesis, glutamate => acetylcitrulline => arginine (module M00845, partly present)]
1. L-Glutamate <=> N-Acetyl-L-glutamate. Reaction R00259. No gene is listed for this step.
2. N-Acetyl-L-glutamate <=> N-Acetyl-L-glutamate 5-phosphate. ATP + N-Acetyl-L-glutamate <=> ADP + N-Acetyl-L-glutamate 5-phosphate (R02649, EC 2.7.2.8). Catalysed by acetylglutamate kinase: Odosp_2810.
3. N-Acetyl-L-glutamate 5-phosphate <=> N-Acetyl-L-glutamate 5-semialdehyde. N-Acetyl-L-glutamate 5-semialdehyde + Orthophosphate + NADP+ <=> N-Acetyl-L-glutamate 5-phosphate + NADPH + H+ (R03443, EC 1.2.1.38). Catalysed by N-acetyl-gamma-glutamyl-phosphate reductase: Odosp_2808.
4. N-Acetyl-L-glutamate 5-semialdehyde <=> N-Acetylornithine. N-Acetylornithine + 2-Oxoglutarate <=> N-Acetyl-L-glutamate 5-semialdehyde + L-Glutamate (R02283, EC 2.6.1.11). Catalysed by acetylornithine/N-succinyldiaminopimelate aminotransferase: Odosp_2809.
5. N-Acetylornithine + Carbamoyl phosphate <=> N-Acetyl-L-citrulline. Reaction R07245. No gene is listed for this step.
6. N-Acetyl-L-citrulline <=> L-Citrulline. N-Acetyl-L-citrulline + H2O <=> Acetate + L-Citrulline (R09107, EC 3.5.1.16). Catalysed by acetylornithine deacetylase: Odosp_2811.
7. L-Citrulline + L-Aspartate <=> N-(L-Arginino)succinate. Reaction R01954 (Odosp_2807), as in step 2 of module M00844.
8. N-(L-Arginino)succinate <=> L-Arginine + Fumarate. Reaction R01086 (Odosp_2812), as in step 3 of module M00844.

[Shikimate pathway, phosphoenolpyruvate + erythrose-4P => chorismate (module M00022, partly present)]
1. Phosphoenolpyruvate + D-Erythrose 4-phosphate <=> 2-Dehydro-3-deoxy-D-arabino-heptonate 7-phosphate. Reaction R01826. No gene is listed for this step.
2. 2-Dehydro-3-deoxy-D-arabino-heptonate 7-phosphate <=> 3-Dehydroquinate. 2-Dehydro-3-deoxy-D-arabino-heptonate 7-phosphate <=> 3-Dehydroquinate + Orthophosphate (R03083, EC 4.2.3.4). Catalysed by 3-dehydroquinate synthase: Odosp_2828.
3. 3-Dehydroquinate <=> 3-Dehydroshikimate. 3-Dehydroquinate <=> 3-Dehydroshikimate + H2O (R03084, EC 4.2.1.10). Catalysed by 3-dehydroquinate dehydratase II: Odosp_1800.
4. 3-Dehydroshikimate <=> Shikimate. Reaction R02413. No gene is listed for this step.
5. Shikimate <=> Shikimate 3-phosphate. ATP + Shikimate <=> ADP + Shikimate 3-phosphate (R02412, EC 2.7.1.71). Catalysed by shikimate kinase: Odosp_1062.
6. Shikimate 3-phosphate <=> 5-O-(1-Carboxyvinyl)-3-phosphoshikimate. Phosphoenolpyruvate + Shikimate 3-phosphate <=> Orthophosphate + 5-O-(1-Carboxyvinyl)-3-phosphoshikimate (R03460, EC 2.5.1.19). Catalysed by 3-phosphoshikimate 1-carboxyvinyltransferase: Odosp_2829.
7. 5-O-(1-Carboxyvinyl)-3-phosphoshikimate <=> Chorismate. 5-O-(1-Carboxyvinyl)-3-phosphoshikimate <=> Chorismate + Orthophosphate (R01714, EC 4.2.3.5). Catalysed by chorismate synthase: Odosp_0835.

[Thiamine biosynthesis, plants, AIR (+ NAD+) => TMP/thiamine/TPP (module M00897, partly present)]
1. Glycine + NAD+ <=> ADP-5-ethyl-4-methylthiazole-2-carboxylate. Reaction R10685. No gene is listed for this step.
2. ADP-5-ethyl-4-methylthiazole-2-carboxylate <=> 2-(2-Carboxy-4-methylthiazol-5-yl)ethyl phosphate. Reaction R10711. No gene is listed for this step.
3. New starting compound: Aminoimidazole ribotide <=> 4-Amino-2-methyl-5-(phosphooxymethyl)pyrimidine. Reaction R03472 (Odosp_0633), as in step 6 of module M00127.
4. 4-Amino-2-methyl-5-(phosphooxymethyl)pyrimidine <=> 4-Amino-5-hydroxymethyl-2-methylpyrimidine diphosphate. Reaction R04509 (Odosp_0632), as in step 7 of module M00127.
5. 4-Amino-5-hydroxymethyl-2-methylpyrimidine diphosphate + 2-(2-Carboxy-4-methylthiazol-5-yl)ethyl phosphate <=> Thiamin monophosphate. Reaction R10712 (Odosp_0632), as in step 8 of module M00127.
6. Thiamin monophosphate <=> Thiamine. Thiamin monophosphate + H2O <=> Thiamine + Orthophosphate (R02135, EC 3.1.3.1, 3.1.3.100). Catalysed by alkaline phosphatase: Odosp_1657; ribosome biogenesis GTPase / thiamine phosphate phosphatase: Odosp_2519.
7. Thiamine <=> Thiamin diphosphate. ATP + Thiamine <=> AMP + Thiamin diphosphate (R00619, EC 2.7.6.2). Catalysed by thiamine pyrophosphokinase: Odosp_1081.

[Guanine ribonucleotide biosynthesis, IMP => GDP,GTP (module M00050, partly present)]
1. IMP <=> Xanthosine 5'-phosphate. IMP + NAD+ + H2O <=> Xanthosine 5'-phosphate + NADH + H+ (R01130, EC 1.1.1.205). Catalysed by IMP dehydrogenase: Odosp_0653.
2. Xanthosine 5'-phosphate <=> GMP. ATP + Xanthosine 5'-phosphate + Ammonia <=> AMP + Diphosphate + GMP (R01230, EC 6.3.5.2). Catalysed by GMP synthase (glutamine-hydrolysing): Odosp_0601. Alternatively: ATP + Xanthosine 5'-phosphate + L-Glutamine + H2O <=> AMP + Diphosphate + GMP + L-Glutamate (R01231, EC 6.3.5.2). Catalysed by GMP synthase (glutamine-hydrolysing): Odosp_0601.
3. GMP <=> GDP. ATP + GMP <=> ADP + GDP (R00332, EC 2.7.4.8). Catalysed by guanylate kinase: Odosp_2556.
4. GDP <=> GTP. Reaction R00330. No gene is listed for this step.

[ADP-LDmanHep biosynthesis, sedoheptulose-7P => ADP-LDmanHep (module M00064, partly present)]
1. Sedoheptulose 7-phosphate <=> D-glycero-beta-D-manno-Heptose 7-phosphate (R05645, EC 5.3.1.28). Catalysed by D-sedoheptulose 7-phosphate isomerase: Odosp_2270.
2. D-glycero-beta-D-manno-Heptose 7-phosphate <=> D-glycero-beta-D-manno-Heptose 1,7-bisphosphate. ATP + D-glycero-beta-D-manno-Heptose 7-phosphate <=> ADP + D-glycero-beta-D-manno-Heptose 1,7-bisphosphate (R05646, EC 2.7.1.167). Catalysed by D-glycero-beta-D-manno-heptose-7-phosphate kinase: Odosp_2081.
3. D-glycero-beta-D-manno-Heptose 1,7-bisphosphate <=> D-glycero-beta-D-manno-Heptose 1-phosphate. D-glycero-beta-D-manno-Heptose 1,7-bisphosphate + H2O <=> D-glycero-beta-D-manno-Heptose 1-phosphate + Orthophosphate (R05647, EC 3.1.3.82). Catalysed by D-glycero-D-manno-heptose 1,7-bisphosphate phosphatase: Odosp_0654.
4. D-glycero-beta-D-manno-Heptose 1-phosphate <=> ADP-D-glycero-beta-D-manno-heptose. ATP + D-glycero-beta-D-manno-Heptose 1-phosphate <=> Diphosphate + ADP-D-glycero-beta-D-manno-heptose (R05644, EC 2.7.7.70). Catalysed by D-glycero-beta-D-manno-heptose 1-phosphate adenylyltransferase: Odosp_2740.
5. ADP-D-glycero-beta-D-manno-heptose <=> ADP-L-glycero-beta-D-manno-heptose. Reaction R05176. No gene is listed for this step.

[Fatty acid biosynthesis, initiation (module M00082, partly present)]
1. Acetyl-CoA <=> Malonyl-CoA. ATP + Acetyl-CoA + HCO3- <=> ADP + Orthophosphate + Malonyl-CoA (R00742, EC 6.4.1.2). Catalysed by acetyl-CoA carboxylase, biotin carboxylase subunit: Odosp_2064.
2. Malonyl-CoA <=> Malonyl-[acyl-carrier protein]. Malonyl-CoA + Acyl-carrier protein <=> CoA + Malonyl-[acyl-carrier protein] (R01626, EC 2.3.1.39). Catalysed by [acyl-carrier-protein] S-malonyltransferase: Odosp_2999, Odosp_3508.
3. From the substrate of step 1: Acetyl-CoA <=> Acetyl-[acyl-carrier protein]. Reaction R01624. No gene is listed for this step.
4. Acetyl-[acyl-carrier protein] + Malonyl-[acyl-carrier protein] <=> Acetoacetyl-[acp]. Reaction R04355 (Odosp_2974), as in step 1 of module M00083.
- Alternative to steps 3-4: Acetyl-CoA + Malonyl-[acyl-carrier protein] <=> Acetoacetyl-[acp]. Acetyl-CoA + Malonyl-[acyl-carrier protein] <=> Acetoacetyl-[acp] + CoA + CO2 (R10707, EC 2.3.1.180). Catalysed by 3-oxoacyl-[acyl-carrier-protein] synthase III: Odosp_0893, Odosp_0976, Odosp_2516, Odosp_3005.

[Adenine ribonucleotide degradation, AMP => Urate (module M00958, partly present)]
1. AMP <=> IMP. Reaction R00181. No gene is listed for this step.
2. IMP <=> Inosine. IMP + H2O <=> Inosine + Orthophosphate (R01126, EC 3.1.3.5). Catalysed by 5'-nucleotidase / UDP-sugar diphosphatase: Odosp_1235.
3. From the substrate of step 1: AMP <=> Adenosine. AMP + H2O <=> Adenosine + Orthophosphate (R00183, EC 3.1.3.5). Catalysed by 5'-nucleotidase / UDP-sugar diphosphatase: Odosp_1235.
4. Adenosine <=> Inosine. Adenosine + H2O <=> Inosine + Ammonia (R01560, EC 3.5.4.4). Catalysed by purine-nucleoside/S-methyl-5'-thioadenosine phosphorylase / adenosine deaminase: Odosp_3098.
5. Inosine <=> Hypoxanthine. Inosine + Orthophosphate <=> Hypoxanthine + alpha-D-Ribose 1-phosphate (R01863, EC 2.4.2.1). Catalysed by purine-nucleoside phosphorylase: Odosp_3101; purine-nucleoside/S-methyl-5'-thioadenosine phosphorylase / adenosine deaminase: Odosp_3098.
6. Hypoxanthine <=> Xanthine. Reaction R01768 or R01769. No gene is listed for this step.
7. Xanthine <=> Urate. Reaction R02103 or R02107. No gene is listed for this step.

[UDP-MurNAc biosynthesis, Fru-6P => UDP-MurNAc (module M00995, partly present)]
1. D-Fructose 6-phosphate <=> D-Glucosamine 6-phosphate. L-Glutamine + D-Fructose 6-phosphate <=> L-Glutamate + D-Glucosamine 6-phosphate (R00768, EC 2.6.1.16). Catalysed by glutamine---fructose-6-phosphate transaminase (isomerizing): Odosp_0644.
2. D-Glucosamine 6-phosphate <=> alpha-D-Glucosamine 1-phosphate. Reaction R02060. No gene is listed for this step.
3. alpha-D-Glucosamine 1-phosphate <=> N-Acetyl-alpha-D-glucosamine 1-phosphate. Reaction R05332. No gene is listed for this step.
4. N-Acetyl-alpha-D-glucosamine 1-phosphate <=> UDP-N-acetyl-alpha-D-glucosamine. Reaction R00416. No gene is listed for this step.
5. UDP-N-acetyl-alpha-D-glucosamine <=> UDP-N-acetyl-3-(1-carboxyvinyl)-D-glucosamine. Phosphoenolpyruvate + UDP-N-acetyl-alpha-D-glucosamine <=> UDP-N-acetyl-3-(1-carboxyvinyl)-D-glucosamine + Orthophosphate (R00660, EC 2.5.1.7). Catalysed by UDP-N-acetylglucosamine 1-carboxyvinyltransferase: Odosp_3104.
6. UDP-N-acetyl-3-(1-carboxyvinyl)-D-glucosamine <=> UDP-N-acetylmuramate. UDP-N-acetylmuramate + NAD+ <=> UDP-N-acetyl-3-(1-carboxyvinyl)-D-glucosamine + NADH + H+ (R03191, EC 1.3.1.98). Catalysed by UDP-N-acetylmuramate dehydrogenase: Odosp_3524. Alternatively: UDP-N-acetylmuramate + NADP+ <=> UDP-N-acetyl-3-(1-carboxyvinyl)-D-glucosamine + NADPH + H+ (R03192, EC 1.3.1.98). Catalysed by UDP-N-acetylmuramate dehydrogenase: Odosp_3524.

[CMP-Pse5Ac7Ac biosynthesis, UDP-GlcNAc => CMP-Pse5Ac7Ac (module M01007, partly present)]
1. UDP-N-acetyl-alpha-D-glucosamine <=> UDP-2-acetamido-2,6-dideoxy-beta-L-arabino-hexos-4-ulose. UDP-N-acetyl-alpha-D-glucosamine <=> UDP-2-acetamido-2,6-dideoxy-beta-L-arabino-hexos-4-ulose + H2O (R09697, EC 4.2.1.115). Catalysed by UDP-N-acetylglucosamine 4,6-dehydratase: Odosp_0119, Odosp_3025.
2. UDP-2-acetamido-2,6-dideoxy-beta-L-arabino-hexos-4-ulose <=> UDP-4-amino-4,6-dideoxy-N-acetyl-beta-L-altrosamine. Reaction R09825. No gene is listed for this step.
3. UDP-4-amino-4,6-dideoxy-N-acetyl-beta-L-altrosamine <=> UDP-2,4-bis(acetamido)-2,4,6-trideoxy-beta-L-altropyranose. Reaction R09842. No gene is listed for this step.
4. UDP-2,4-bis(acetamido)-2,4,6-trideoxy-beta-L-altropyranose <=> 2,4-Bis(acetamido)-2,4,6-trideoxy-beta-L-altropyranose. UDP-2,4-bis(acetamido)-2,4,6-trideoxy-beta-L-altropyranose + H2O <=> 2,4-Bis(acetamido)-2,4,6-trideoxy-beta-L-altropyranose + UDP (R09834, EC 3.6.1.57). Catalysed by UDP-2,4-diacetamido-2,4,6-trideoxy-beta-L-altropyranose hydrolase: Odosp_0122.
5. 2,4-Bis(acetamido)-2,4,6-trideoxy-beta-L-altropyranose <=> Pseudaminic acid. 2,4-Bis(acetamido)-2,4,6-trideoxy-beta-L-altropyranose + Phosphoenolpyruvate + H2O <=> Pseudaminic acid + Orthophosphate (R09841, EC 2.5.1.97). Catalysed by pseudaminic acid synthase: Odosp_0125.
6. Pseudaminic acid <=> CMP-pseudaminic acid. Pseudaminic acid + CTP <=> CMP-pseudaminic acid + Diphosphate (R09843, EC 2.7.7.81). Catalysed by pseudaminic acid cytidylyltransferase: Odosp_0121.

[Phenylalanine biosynthesis, chorismate => phenylpyruvate => phenylalanine (module M00024, partly present)]
1. Chorismate <=> Prephenate (R01715, EC 5.4.99.5). Catalysed by chorismate mutase: Odosp_2719.
2. Prephenate <=> Phenylpyruvate. Prephenate <=> Phenylpyruvate + H2O + CO2 (R01373, EC 4.2.1.51). Catalysed by prephenate dehydratase: Odosp_2722.
3. Phenylpyruvate <=> L-Phenylalanine. L-Phenylalanine + 2-Oxoglutarate <=> Phenylpyruvate + L-Glutamate (R00694, EC 2.6.1.1, 2.6.1.9). Catalysed by aspartate aminotransferase: Odosp_2707, Odosp_3285; histidinol-phosphate aminotransferase: Odosp_2101, Odosp_3549.

[Tyrosine biosynthesis, chorismate => HPP => tyrosine (module M00025, partly present)]
1. Chorismate <=> Prephenate. Reaction R01715 (Odosp_2719), as in step 1 of module M00024.
2. Prephenate <=> 3-(4-Hydroxyphenyl)pyruvate. Prephenate + NAD+ <=> 3-(4-Hydroxyphenyl)pyruvate + CO2 + NADH + H+ (R01728, EC 1.3.1.12). Catalysed by prephenate dehydrogenase: Odosp_2720.
3. 3-(4-Hydroxyphenyl)pyruvate <=> L-Tyrosine. L-Tyrosine + 2-Oxoglutarate <=> 3-(4-Hydroxyphenyl)pyruvate + L-Glutamate (R00734, EC 2.6.1.1, 2.6.1.9). Catalysed by aspartate aminotransferase: Odosp_2707, Odosp_3285; histidinol-phosphate aminotransferase: Odosp_2101, Odosp_3549.

[C10-C20 isoprenoid biosynthesis, bacteria (module M00364, partly present)]
1. Dimethylallyl diphosphate + Isopentenyl diphosphate <=> Geranyl diphosphate. Dimethylallyl diphosphate + Isopentenyl diphosphate <=> Diphosphate + Geranyl diphosphate (R01658, EC 2.5.1.1). Catalysed by geranylgeranyl diphosphate synthase, type II: Odosp_2666.
